# Phosphatidylcholine Biosynthesis PC(15:0/20:3(5Z,8Z,11Z)) (SMP0070051, PW071067)

Organism: Mus musculus
Category: Metabolic

## Reactions
1. PS(15:0/20:3(5Z,8Z,11Z)) => PE(15:0/20:3(5Z,8Z,11Z)) + Carbon dioxide; enzyme: Phosphatidylserine decarboxylase proenzyme, mitochondrial (Pisd)
2. Transport: PE(15:0/20:3(5Z,8Z,11Z)) [Endoplasmic Reticulum Membrane] => PE(15:0/20:3(5Z,8Z,11Z)) [Mitochondrial membrane]
3. Transport: PE(15:0/20:3(5Z,8Z,11Z)) [Mitochondrial Inner Membrane] => PE(15:0/20:3(5Z,8Z,11Z)) [Mitochondrial membrane]
4. PE(15:0/20:3(5Z,8Z,11Z)) + S-Adenosylmethionine => S-Adenosylhomocysteine + PE-NMe(15:0/20:3(5Z,8Z,11Z)); enzyme: Phosphatidylethanolamine N-methyltransferase (Pemt)
5. PE-NMe(15:0/20:3(5Z,8Z,11Z)) + S-Adenosylmethionine => S-Adenosylhomocysteine + PE-NMe2(15:0/20:3(5Z,8Z,11Z)); enzyme: Phosphatidylethanolamine N-methyltransferase (Pemt); EC 2.1.1.71
6. PE-NMe2(15:0/20:3(5Z,8Z,11Z)) + S-Adenosylmethionine => S-Adenosylhomocysteine + PC(15:0/20:3(5Z,8Z,11Z)); enzyme: Phosphatidylethanolamine N-methyltransferase (Pemt); EC 2.1.1.71
7. Transport: PC(15:0/20:3(5Z,8Z,11Z)) [Endoplasmic Reticulum Membrane] => PC(15:0/20:3(5Z,8Z,11Z)) [Mitochondrial membrane]
8. Ethanolamine + Adenosine triphosphate => Adenosine diphosphate + Hydrogen Ion + O-Phosphoethanolamine; enzyme: Choline kinase alpha (Chka); EC 2.7.1.82
9. Cytidine triphosphate + O-Phosphoethanolamine => CDP-Ethanolamine + Pyrophosphate; enzyme: Ethanolamine-phosphate cytidylyltransferase (Pcyt2); EC 2.7.7.14
10. CDP-Ethanolamine + DG(15:0/20:3(5Z,8Z,11Z)/0:0) => Cytidine monophosphate + PE(15:0/20:3(5Z,8Z,11Z)); enzyme: Choline/ethanolaminephosphotransferase 1 (Cept1)
11. Choline + Adenosine triphosphate => Adenosine diphosphate + Phosphorylcholine; enzyme: Choline kinase alpha (Chka)
12. Cytidine triphosphate + Phosphorylcholine => CDP-Choline + Pyrophosphate; enzyme: Choline-phosphate cytidylyltransferase A (Pcyt1a); EC 2.7.7.15
13. DG(15:0/20:3(5Z,8Z,11Z)/0:0) + CDP-Choline => Cytidine monophosphate + Hydrogen Ion + PC(15:0/20:3(5Z,8Z,11Z)); enzyme: Choline/ethanolaminephosphotransferase 1 (Cept1)

## Proteins
Choline-phosphate cytidylyltransferase A (Pcyt1a, P49586); Ethanolamine-phosphate cytidylyltransferase (Pcyt2, Q922E4); Choline kinase alpha (Chka, O54804); Choline/ethanolaminephosphotransferase 1 (Cept1, Q8BGS7); Phosphatidylethanolamine N-methyltransferase (Pemt, Q61907); Phosphatidylserine decarboxylase proenzyme, mitochondrial (Pisd, Q8BSF4)

## Metabolites
Adenosine diphosphate; Adenosine triphosphate; CDP-Choline; CDP-Ethanolamine; Carbon dioxide; Choline; Cytidine monophosphate; Cytidine triphosphate; DG(15:0/20:3(5Z,8Z,11Z)/0:0); Ethanolamine; Hydrogen Ion; O-Phosphoethanolamine; PC(15:0/20:3(5Z,8Z,11Z)); PE(15:0/20:3(5Z,8Z,11Z)); PE-NMe(15:0/20:3(5Z,8Z,11Z)); PE-NMe2(15:0/20:3(5Z,8Z,11Z)); PS(15:0/20:3(5Z,8Z,11Z)); Phosphorylcholine; Pyrophosphate; S-Adenosylhomocysteine; S-Adenosylmethionine

## Description
Phosphatidylcholines (PC) are a class of phospholipids that incorporate a phosphocholine headgroup into a diacylglycerol backbone. They are the most abundant phospholipid in eukaryotic cell membranes and has both structural and signalling roles. In eukaryotes, there exist two phosphatidylcholine biosynthesis pathways: the Kennedy pathway and the methylation pathway. The Kennedy pathway begins with the direct phosphorylation of free choline into phosphocholine followed by conversion into CDP-choline and subsequently phosphatidylcholine. It is the major synthesis route in animals. The methylation pathway involves the 3 successive methylations of phosphatidylethanolamine to form phosphatidylcholine. The first reaction of the Kennedy pathway involves the cytosol-localized enzyme choline/ethanolamine kinase catalyzing the conversion of choline into phosphocholine. Second, choline-phosphate cytidylyltransferase, localized to the endoplasmic reticulum membrane, catalyzes the conversion of phosphocholine to CDP-choline. Last, choline/ethanolaminephosphotransferase catalyzes phosphatidylcholine biosynthesis from CDP-choline. It requires either magnesium or manganese ions as cofactors. A parallel Kennedy pathway forms phosphatidylethanolamine from ethanolamine - the only difference being a different enzyme, ethanolamine-phosphate cytidylyltransferase, catalyzing the second step. Phosphatidylethanolamine is also synthesized from phosphatidylserine in the mitochondrial membrane by phosphatidylserine decarboxylase. Phosphatidylethanolamine funnels into the methylation pathway in which phosphatidylethanolamine N-methyltransferase (PEMT) then catalyzes three sequential N-methylation steps to convert phosphatidylethanolamine to phosphatidylcholine. PEMT uses S-adenosyl-L-methionine as a methyl donor.